# Cardiolipin Biosynthesis CL(i-12:0/14:0/a-15:0/i-20:0) (SMP0231088)

Organism: Homo sapiens
Category: Metabolite Pathway / Metabolic

## Reactions among these elements
1. Dihydroxyacetone phosphate + NADH => Glycerol 3-phosphate + NAD; catalyst: Glycerol-3-phosphate dehydrogenase [NAD(+)], cytoplasmic (GPD1)
2. Isododecanoyl-CoA + Glycerol 3-phosphate => Coenzyme A + LysoPA(i-12:0/0:0); catalyst: Glycerol-3-phosphate acyltransferase (GPAM)

## Proteins
Glycerol-3-phosphate dehydrogenase [NAD(+)], cytoplasmic (GPD1, P21695); 1-Acyl-sn-glycerol-3-phosphate acyltransferase epsilon (AGPAT5, Q9NUQ2); Phosphatidate cytidylyltransferase 2 (CDS2, O95674); CDP-diacylglycerol--glycerol-3-phosphate 3-phosphatidyltransferase, mitochondrial (PGS1, Q32NB8); Phosphatidylglycerophosphatase and protein-tyrosine phosphatase 1 (PTPMT1, Q8WUK0); Cardiolipin synthase (CRLS1, Q9UJA2); Glycerol-3-phosphate acyltransferase

## Genes in the diagram
GPAM

## Metabolites
CDP-DG(a-15:0/i-20:0); Coenzyme A; Cytidine monophosphate; Cytidine triphosphate; Dihydroxyacetone phosphate; Glycerol 3-phosphate; Hydrogen Ion; Isododecanoyl-CoA; LysoPA(i-12:0/0:0); NAD; NADH; PG(16:0/16:0); Phosphate; Pyrophosphate; Tetradecanoyl-CoA ; Water

## Description
Cardiolipin (CL) is an important component of the inner mitochondrial membrane where it constitutes about 20% of the total lipid composition. It is essential for the optimal function of numerous enzymes that are involved in mitochondrial energy metabolism (Wikipedia). Cardiolipin biosynthesis occurs mainly in the mitochondria, but there also exists an alternative synthesis route for CDP-diacylglycerol that takes place in the endoplasmic reticulum. This second route may supplement this pathway. All membrane-localized enzymes are coloured dark green in the image. First, dihydroxyacetone phosphate (or glycerone phosphate) from glycolysis is used by the cytosolic enzyme glycerol-3-phosphate dehydrogenase [NAD(+)] to synthesize sn-glycerol 3-phosphate. Second, the mitochondrial outer membrane enzyme glycerol-3-phosphate acyltransferase esterifies an acyl-group to the sn-1 position of sn-glycerol 3-phosphate to form 1-acyl-sn-glycerol 3-phosphate (lysophosphatidic acid or LPA). Third, the enzyme 1-acyl-sn-glycerol-3-phosphate acyltransferase converts LPA into phosphatidic acid (PA or 1,2-diacyl-sn-glycerol 3-phosphate) by esterifying an acyl-group to the sn-2 position of the glycerol backbone. PA is then transferred to the inner mitochondrial membrane to continue cardiolipin synthesis. Fourth, magnesium-dependent phosphatidate cytidylyltransferase catalyzes the conversion of PA into CDP-diacylglycerol. Fifth, CDP-diacylglycerol--glycerol-3-phosphate 3-phosphatidyltransferase synthesizes phosphatidylglycerophosphate (PGP). Sixth, phosphatidylglycerophosphatase and protein-tyrosine phosphatase dephosphorylates PGP to form phosphatidylglycerol (PG). Last, cardiolipin synthase catalyzes the synthesis of cardiolipin by transferring a phosphatidyl group from a second CDP-diacylglycerol to PG. It requires a divalent metal cation cofactor.

## References
PMID 16678169, PMID 21173190, PMID 22409430, PMID 16460752, PMID 24549054, PMID 7772607, PMID 14702039, PMID 17974005